Pantoea.dispersa_29_model (LanCong07/maize): Aromatic Compounds Degradation, B Ketoadipate pathway
Organism: Pantoea dispersa
6 reactions.
The model file names no subsystems; reactions are grouped by the subsystem or pathway that their identifiers have in BiGG, VMH, KEGG or MetaCyc, so a group may be only a fragment of its pathway.

- 3-Dehydroshikimate => 3,4-Dihydroxybenzoate + H2O in the cytosol. Dehydroshikimate dehydratase (EC 4.2.1.118), no gene assigned. Rhea 24848, 24849; KEGG R01627; MetaNetX MNXR97453.
- 3,4-Dihydroxybenzoate + O2 => Cis,cis-Butadiene-1,2,4-tricarboxylate + 2 H+ in the cytosol. Protocatechuate 3 4 dioxygenase (EC 1.13.11.3), no gene assigned. Rhea 10084, 10085; KEGG R01631; MetaNetX MNXR102399.
- Cis,cis-Butadiene-1,2,4-tricarboxylate + H+ => 4-Carboxymuconolactone in the cytosol. 3 carboxy cis cis muconate cycloisomerase (EC 5.5.1.2), no gene assigned. Rhea 23656, 23657; KEGG R03307; MetaNetX MNXR101765.
- 4-Carboxymuconolactone + H+ => 5-Oxo-4,5-dihydrofuran-2-acetate + CO2 in the cytosol. 4-CARBOXYMUCONOLACTONE-DECARBOXYLASE-RXN (EC 4.1.1.44), no gene assigned. KEGG R03470; MetaNetX MNXR94999.
- 5-Oxo-4,5-dihydrofuran-2-acetate + H2O => 3-Oxoadipate + H+ in the cytosol. 3-oxoadipate enol-lactone hydrolase (EC 3.1.1.24), no gene assigned. Rhea 10184, 10185; KEGG R02991; MetaNetX MNXR102247.
- 3-Oxoadipate + Succinyl-CoA => 3-Oxoadipyl-CoA + Succinate in the cytosol. 3-oxoadipate CoA-transferase (EC 2.8.3.6), no gene assigned. Rhea 12048, 12049; KEGG R02990; MetaNetX MNXR94940.